Starch and sucrose metabolism in Gardnerella vaginalis HMP9231
Subsystem of 1009464.3 (emmamglass/PATHGENN), a genome-scale metabolic model of Gardnerella vaginalis HMP9231. It holds 15 reactions and 23 genes.
The model file names no subsystems; reactions are grouped by the subsystem or pathway that their identifiers have in BiGG, VMH, KEGG or MetaCyc, so a group may be only a fragment of its pathway.
Identifiers like fgi:OP10G_0907 are KEGG genes, often of other species, which seem to stand in for this genome's matching genes.

1. D-xylose xylohydrolase, EC 3.2.1.37
   H2O → beta-D-Xylose  (cytosol)
   Genes: fgi:OP10G_0907 or hol:HORIV_58920

2. Glycoside Hydrolase Family 77 Protein, Located In Cytosol, EC 2.4.1.25
   Maltose ⇌ D-Glucose + Amylose  (cytosol)
   Genes: gvh:HMPREF9231_0120 or gvh:HMPREF9231_0237

3. D-Glucoside glucohydrolase, EC 3.2.1.21
   D-Glucoside + H2O ⇌ ROH + D-Glucose  (cytosol)
   Genes: noa:BKM31_32915 or now:GBF35_11770

4. 1,4-alpha-D-Glucan:orthophosphate alpha-D-glucosyltransferase, EC 2.4.1.1
   Glucose-1-phosphate + Amylose ⇌ Starch + Phosphate  (cytosol)
   Genes: gvh:HMPREF9231_0120 or gvh:HMPREF9231_1311 or gvh:HMPREF9231_0306 or gvg:HMPREF0421_21227 or gvh:HMPREF9231_0237 or gvh:HMPREF9231_0024

5. R09995
   H2O + Starch ⇌ TRHL  (cytosol)
   Genes: gvg:HMPREF0421_20568

6. Maltose alpha-D-glucosylmutase, EC 5.4.99.16
   Maltose ⇌ TRHL  (cytosol)
   Genes: gvh:HMPREF9231_1307

7. Isomaltose 6-alpha-D-glucanohydrolase, EC 3.2.1.10
   Brachiose + H2O ⇌ beta-D-Glucose + ALPHA-D-GLUCOSE  (cytosol)
   Genes: gvh:HMPREF9231_0082

8. Cellobiose Glucohydrolase, EC 3.2.1.21
   CELB + H2O ⇌ 2 beta-D-Glucose  (cytosol)
   Genes: noa:BKM31_32915 or now:GBF35_11770

9. maltose glucohydrolase, EC 3.2.1.20
   H2O + Maltose ⇌ 2 ALPHA-D-GLUCOSE  (cytosol)
   Genes: riv:Riv7116_2068 or ane:AN27039_2097 or bfr:BF1397

10. R06088, EC 3.2.1.20, 3.2.1.26, 3.2.1.48
   H2O + Sucrose ⇌ FRUCTOSE + ALPHA-D-GLUCOSE  (cytosol)
   Genes: riv:Riv7116_2068 or ane:AN27039_2097 or bfr:BF1397

11. Alpha,Alpha-Trehalose:Orthophosphate Beta-D-Glucosyltransferase, EC 2.4.1.64
   beta-D-Glucose 1-phosphate + ALPHA-D-GLUCOSE → Phosphate + TRHL  (cytosol)
   Genes: tmt:Tmath_0805

12. Hexokinase, EC 2.7.1.1, 2.7.1.4
   ATP + FRUCTOSE ⇌ ADP + H+ + 6-O-phosphonato-beta-D-fructofuranose  (cytosol)
   Genes: gvh:HMPREF9231_0350

13. beta-D-Glucose 1-phosphate 1,6-phosphomutase, EC 5.4.2.6
   beta-D-Glucose 1-phosphate ⇌ beta-D-Glucose 6-phosphate  (cytosol)
   Genes: fbu:UJ101_01682 or gvh:HMPREF9231_0274 or aarg:Aargi30884_05980

14. Cyclomaltodextrin dextrin-hydrolase (decyclizing), EC 3.2.1.54
   Cyclomaltodextrin + H2O ⇌ Maltodextrin  (cytosol)
   Genes: gvh:HMPREF9231_0650 or gvh:HMPREF9231_0106

15. 1,4-alpha-D-glucan glucohydrolase, EC 3.2.1.21, 3.2.1.3
   H2O → beta-D-Glucose  (cytosol)
   Genes: noa:BKM31_32915 or now:GBF35_11770

Genes: fgi:OP10G_0907, hol:HORIV_58920, gvh:HMPREF9231_0120, gvh:HMPREF9231_1311, gvh:HMPREF9231_0306, gvg:HMPREF0421_21227, gvh:HMPREF9231_0237, gvh:HMPREF9231_0024, gvh:HMPREF9231_0082, riv:Riv7116_2068, ane:AN27039_2097, bfr:BF1397, fbu:UJ101_01682, gvh:HMPREF9231_0274, aarg:Aargi30884_05980, gvh:HMPREF9231_0650, gvh:HMPREF9231_0106, gvg:HMPREF0421_20568, noa:BKM31_32915, now:GBF35_11770, gvh:HMPREF9231_1307, gvh:HMPREF9231_0350, tmt:Tmath_0805